One subsystem of output (mishakula-group/BioEMMA_article), a genome-scale metabolic model of an organism or community that the file does not name: 16 reactions and 6 genes.

1. ATP:2'-deoxy-5-hydroxymethylcytidine-5'-diphosphate phosphotransferase, EC 2.7.4.6
   ATP + 2'-Deoxy-5-hydroxymethylcytidine-5'-diphosphate <=> ADP + 2'-Deoxy-5-hydroxymethylcytidine-5'-triphosphate  (cytosol)
   Genes: GJPNBCKF_01237
   KEGG R00139; MetaNetX MNXR106405

2. ATP:UDP phosphotransferase, EC 2.7.4.6
   ATP + UDP <=> ADP + UTP  (cytosol)
   Genes: GJPNBCKF_01237
   KEGG R00156; MetaNetX MNXR101935

3. ATP:GDP phosphotransferase, EC 2.7.4.6
   ATP + GDP <=> ADP + GTP  (cytosol)
   Genes: GJPNBCKF_01237
   KEGG R00330; MetaNetX MNXR96119

4. ATP:nucleoside-diphosphate phosphotransferase, EC 2.7.4.6
   ATP + NDP <=> ADP + NTP  (cytosol)
   Genes: GJPNBCKF_01237
   KEGG R00331; MetaNetX MNXR106478

5. ATP:GTP 3'-diphosphotransferase, EC 2.7.6.5
   ATP + GTP => 2 H+ + AMP + Guanosine 5'-triphosphate,3'-diphosphate  (cytosol)
   Genes: GJPNBCKF_00836 or GJPNBCKF_02131
   KEGG R00429; MetaNetX MNXR100457

6. Guanosine 3'-diphosphate 5'-triphosphate 5'-phosphohydrolase, EC 3.6.1.40
   H2O + Guanosine 5'-triphosphate,3'-diphosphate => Phosphate + H+ + Guanosine 3',5'-bis(diphosphate)  (cytosol)
   Genes: GJPNBCKF_00796 or GJPNBCKF_01220 or GJPNBCKF_03059
   KEGG R03409; MetaNetX MNXR100099

7. guanosine-3',5'-bis(diphosphate) 3'-diphosphohydrolase, EC 3.1.7.2
   H2O + Guanosine 3',5'-bis(diphosphate) => PPi + GDP  (cytosol)
   Genes: GJPNBCKF_00836 or GJPNBCKF_02131
   KEGG R00336; MetaNetX MNXR103109

8. ATP:CDP phosphotransferase, EC 2.7.4.6
   ATP + CDP <=> ADP + CTP  (cytosol)
   Genes: GJPNBCKF_01237
   KEGG R00570; MetaNetX MNXR101936

9. ATP:IDP phosphotransferase, EC 2.7.4.6
   ATP + IDP <=> ADP + ITP  (cytosol)
   Genes: GJPNBCKF_01237
   KEGG R00722; MetaNetX MNXR101941

10. ATP:dADP phosphotransferase, EC 2.7.4.6
   ATP + dADP <=> ADP + dATP  (cytosol)
   Genes: GJPNBCKF_01237
   KEGG R01137; MetaNetX MNXR101940

11. ATP:dGDP phosphotransferase, EC 2.7.4.6
   ATP + dGDP <=> ADP + dGTP  (cytosol)
   Genes: GJPNBCKF_01237
   KEGG R01857; MetaNetX MNXR96118

12. ATP:dTDP phosphotransferase, EC 2.7.4.6
   ATP + dTDP <=> ADP + TTP  (cytosol)
   Genes: GJPNBCKF_01237
   KEGG R02093; MetaNetX MNXR101937

13. ATP:dCDP phosphotransferase, EC 2.7.4.6
   ATP + dCDP <=> ADP + dCTP  (cytosol)
   Genes: GJPNBCKF_01237
   KEGG R02326; MetaNetX MNXR101939

14. ATP:dUDP phosphotransferase, EC 2.7.4.6
   ATP + dUDP <=> ADP + dUTP  (cytosol)
   Genes: GJPNBCKF_01237
   KEGG R02331; MetaNetX MNXR101938

15. ATP:dIDP phosphotransferase, EC 2.7.4.6
   ATP + dIDP <=> ADP + dITP  (cytosol)
   Genes: GJPNBCKF_01237
   KEGG R03530; MetaNetX MNXR101934

16. GDP diphosphokinase, EC 2.7.6.5
   ATP + GDP => 2 H+ + AMP + Guanosine 3',5'-bis(diphosphate)  (cytosol)
   Genes: GJPNBCKF_00836 or GJPNBCKF_02131
   MetaNetX MNXR100088

Genes: GJPNBCKF_01237, GJPNBCKF_00836, GJPNBCKF_02131, GJPNBCKF_00796, GJPNBCKF_01220, GJPNBCKF_03059

Subsystem: ppGpp biosynthesis